Cell Envelope Biosynthesis in an organism or community that the file does not name
Subsystem of ModelinRefCondition_adcobhex_c (bgoli/cbmpy-dev), a genome-scale metabolic model of an organism or community that the file does not name. It holds 70 reactions.
The model file names no subsystems; reactions are grouped by the subsystem or pathway that their identifiers have in BiGG, VMH, KEGG or MetaCyc, so a group may be only a fragment of its pathway.

- L-Glutamine + D-Fructose 6-phosphate => L-Glutamate + D-Glucosamine 6-phosphate in the cytosol. glutamine-fructose-6-phosphate transaminase (EC 2.6.1.16), no gene assigned.
- D-Glucosamine 1-phosphate <=> D-Glucosamine 6-phosphate in the cytosol. phosphoglucosamine mutase (EC 5.4.2.10), no gene assigned.
- D-Glutamate <=> L-Glutamate in the cytosol. glutamate racemase (EC 5.1.1.3), no gene assigned.
- H+ + NADPH + Acetoacetyl-ACP <=> (3R)-3-Hydroxyacyl-[acyl-carrier protein] + NADP+ in the cytosol. 3-oxoacyl-[acyl-carrier-protein] reductase (n-C4_0) (EC 1.1.1.100), no gene assigned.
- (3R)-3-Hydroxyacyl-[acyl-carrier protein] => H2O + But-2-enoyl-[acyl-carrier protein] in the cytosol. 3-hydroxyacyl-[acyl-carrier-protein] dehydratase (n-C4_0) (EC 4.2.1.58), no gene assigned.
- H+ + But-2-enoyl-[acyl-carrier protein] + NADPH => NADP+ + Butyryl-ACP (n-C4_0ACP) in the cytosol. enoyl-[acyl-carrier-protein] reductase (NADPH) (n-C4_0) (EC 2.3.1.86), no gene assigned.
- H+ + Malonyl-[acyl-carrier protein] + Butyryl-ACP (n-C4_0ACP) => CO2 + 3-Oxohexanoyl-[acyl-carrier protein] + acyl carrier protein in the cytosol. 3-oxoacyl-[acyl-carrier-protein] synthase (n-C6_0) (EC 2.3.1.86), no gene assigned.
- H+ + NADPH + 3-Oxohexanoyl-[acyl-carrier protein] <=> (R)-3-Hydroxyhexanoyl-[acyl-carrier protein] + NADP+ in the cytosol. 3-oxoacyl-[acyl-carrier-protein] reductase (n-C6_0) (EC 1.1.1.100, 2.3.1.-, 2.3.1.85), no gene assigned.
- (R)-3-Hydroxyhexanoyl-[acyl-carrier protein] => H2O + trans-Hex-2-enoyl-[acyl-carrier protein] in the cytosol. 3-hydroxyacyl-[acyl-carrier-protein] dehydratase (n-C6_0) (EC 2.3.1.-, 2.3.1.85, 2.3.1.86), no gene assigned.
- H+ + trans-Hex-2-enoyl-[acyl-carrier protein] + NADPH => NADP+ + Hexanoyl-ACP (n-C6_0ACP) in the cytosol. enoyl-[acyl-carrier-protein] reductase (NADPH) (n-C6_0) (EC 2.3.1.86), no gene assigned.
- H+ + Malonyl-[acyl-carrier protein] + Hexanoyl-ACP (n-C6_0ACP) => CO2 + 3-Oxooctanoyl-[acyl-carrier protein] + acyl carrier protein in the cytosol. 3-oxoacyl-[acyl-carrier-protein] synthase (n-C8_0) (EC 2.3.1.86), no gene assigned.
- H+ + NADPH + 3-Oxooctanoyl-[acyl-carrier protein] <=> (R)-3-Hydroxyoctanoyl-[acyl-carrier protein] + NADP+ in the cytosol. 3-oxoacyl-[acyl-carrier-protein] reductase (n-C8_0) (EC 1.1.1.100, 2.3.1.-, 2.3.1.85), no gene assigned.
- (R)-3-Hydroxyoctanoyl-[acyl-carrier protein] => H2O + trans-Oct-2-enoyl-[acyl-carrier protein] in the cytosol. 3-hydroxyacyl-[acyl-carrier-protein] dehydratase (n-C8_0) (EC 2.3.1.-, 2.3.1.85, 2.3.1.86), no gene assigned.
- H+ + trans-Oct-2-enoyl-[acyl-carrier protein] + NADPH => NADP+ + Octanoyl-ACP (n-C8_0ACP) in the cytosol. enoyl-[acyl-carrier-protein] reductase (NADPH) (n-C8_0) (EC 2.3.1.86), no gene assigned.
- H+ + Malonyl-[acyl-carrier protein] + Octanoyl-ACP (n-C8_0ACP) => CO2 + 3-Oxodecanoyl-[acyl-carrier protein] + acyl carrier protein in the cytosol. 3-oxoacyl-[acyl-carrier-protein] synthase (n-C10_0) (EC 2.3.1.86), no gene assigned.
- H+ + 3-Oxodecanoyl-[acyl-carrier protein] + NADPH <=> (R)-3-Hydroxydecanoyl-[acyl-carrier protein] + NADP+ in the cytosol. 3-oxoacyl-[acyl-carrier-protein] reductase (n-C10_0) (EC 1.1.1.100, 2.3.1.-, 2.3.1.85), no gene assigned.
- (R)-3-Hydroxydecanoyl-[acyl-carrier protein] => H2O + trans-Dec-2-enoyl-[acyl-carrier protein] in the cytosol. 3-hydroxyacyl-[acyl-carrier-protein] dehydratase (n-C10_0) (EC 2.3.1.-, 2.3.1.85, 2.3.1.86), no gene assigned.
- H+ + trans-Dec-2-enoyl-[acyl-carrier protein] + NADPH => NADP+ + Decanoyl-ACP (n-C10_0ACP) in the cytosol. enoyl-[acyl-carrier-protein] reductase (NADPH) (n-C10_0) (EC 2.3.1.86), no gene assigned.
- H+ + Malonyl-[acyl-carrier protein] + Decanoyl-ACP (n-C10_0ACP) => CO2 + 3-Oxododecanoyl-[acyl-carrier protein] + acyl carrier protein in the cytosol. 3-oxoacyl-[acyl-carrier-protein] synthase (n-C12_0) (EC 2.3.1.86), no gene assigned.
- H+ + NADPH + 3-Oxododecanoyl-[acyl-carrier protein] <=> (R)-3-Hydroxydodecanoyl-[acyl-carrier protein] + NADP+ in the cytosol. 3-oxoacyl-[acyl-carrier-protein] reductase (n-C12_0) (EC 1.1.1.100, 2.3.1.-, 2.3.1.85), no gene assigned.
- (R)-3-Hydroxydodecanoyl-[acyl-carrier protein] => H2O + trans-Dodec-2-enoyl-[acyl-carrier protein] in the cytosol. 3-hydroxyacyl-[acyl-carrier-protein] dehydratase (n-C12_0) (EC 2.3.1.-, 2.3.1.85, 2.3.1.86), no gene assigned.
- H+ + trans-Dodec-2-enoyl-[acyl-carrier protein] + NADPH => NADP+ + Dodecanoyl-ACP (n-C12_0ACP) in the cytosol. enoyl-[acyl-carrier-protein] reductase (NADPH) (n-C12_0) (EC 2.3.1.86), no gene assigned.
- H+ + Malonyl-[acyl-carrier protein] + Dodecanoyl-ACP (n-C12_0ACP) => CO2 + 3-Oxotetradecanoyl-[acyl-carrier protein] + acyl carrier protein in the cytosol. 3-oxoacyl-[acyl-carrier-protein] synthase (n-C14_0) (EC 2.3.1.86), no gene assigned.
- H+ + NADPH + 3-Oxotetradecanoyl-[acyl-carrier protein] => (R)-3-Hydroxytetradecanoyl-[acyl-carrier protein] + NADP+ in the cytosol. 3-oxoacyl-[acyl-carrier-protein] reductase (n-C14_0) (EC 1.1.1.100, 2.3.1.-, 2.3.1.85), no gene assigned.
- (R)-3-Hydroxytetradecanoyl-[acyl-carrier protein] => H2O + trans-Tetradec-2-enoyl-[acyl-carrier protein] in the cytosol. 3-hydroxyacyl-[acyl-carrier-protein] dehydratase (n-C14_0) (EC 2.3.1.-, 2.3.1.85, 2.3.1.86), no gene assigned.
- H+ + trans-Tetradec-2-enoyl-[acyl-carrier protein] + NADPH => NADP+ + Myristoyl-ACP (n-C14_0ACP) in the cytosol. enoyl-[acyl-carrier-protein] reductase (NADPH) (n-C14_0) (EC 2.3.1.86), no gene assigned.
- H+ + Malonyl-[acyl-carrier protein] + Myristoyl-ACP (n-C14_0ACP) => CO2 + 3-Oxohexadecanoyl-[acyl-carrier protein] + acyl carrier protein in the cytosol. 3-oxoacyl-[acyl-carrier-protein] synthase (n-C16_0) (EC 2.3.1.86), no gene assigned.
- H+ + NADPH + 3-Oxohexadecanoyl-[acyl-carrier protein] <=> R-3-hydroxypalmitoyl-[acyl-carrier protein] + NADP+ in the cytosol. 3-oxoacyl-[acyl-carrier-protein] reductase (n-C16_0) (EC 1.1.1.100, 2.3.1.-, 2.3.1.85), no gene assigned.
- R-3-hydroxypalmitoyl-[acyl-carrier protein] => H2O + trans-Hexadec-2-enoyl-[acyl-carrier protein] in the cytosol. 3-hydroxyacyl-[acyl-carrier-protein] dehydratase (n-C16_0) (EC 2.3.1.-, 2.3.1.85, 2.3.1.86), no gene assigned.
- H+ + trans-Hexadec-2-enoyl-[acyl-carrier protein] + NADPH => NADP+ + Palmitoyl-ACP (n-C16_0ACP) in the cytosol. enoyl-[acyl-carrier-protein] reductase (NADPH) (n-C16_0) (EC 1.3.1.10), no gene assigned.
- H+ + Malonyl-[acyl-carrier protein] + Palmitoyl-ACP (n-C16_0ACP) => CO2 + 3-Oxooctadecanoyl-[acyl-carrier protein] + acyl carrier protein in the cytosol. 3-oxoacyl-[acyl-carrier-protein] synthase (n-C18_0) (EC 2.3.1.41), no gene assigned.
- H+ + NADPH + 3-Oxooctadecanoyl-[acyl-carrier protein] => (R)-3-Hydroxyoctadecanoyl-[acyl-carrier protein] + NADP+ in the cytosol. 3-oxoacyl-[acyl-carrier-protein] reductase (n-C18_0) (EC 1.1.1.100), no gene assigned.
- (R)-3-Hydroxyoctadecanoyl-[acyl-carrier protein] => H2O + trans-octadec-2-enoyl-[acyl-carrier protein] in the cytosol. 3-hydroxyacyl-[acyl-carrier-protein] dehydratase (n-C18_0) (EC 2.3.1.-, 4.2.1.-, 4.2.1.61), no gene assigned.
- H+ + trans-octadec-2-enoyl-[acyl-carrier protein] + NADPH => NADP+ + Octadecanoyl-ACP (n-C18_0ACP) in the cytosol. enoyl-[acyl-carrier-protein] reductase (NADPH) (n-C18_0) (EC 1.3.1.10), no gene assigned.
- trans-Dec-2-enoyl-[acyl-carrier protein] <=> cis-dec-3-enoyl-[acyl-carrier protein] (n-C10_1) in the cytosol. trans-2-decenoyl-ACP isomerase, no gene assigned.
- H+ + Malonyl-[acyl-carrier protein] + cis-dec-3-enoyl-[acyl-carrier protein] (n-C10_1) => CO2 + 3-oxo-cis-dodec-5-enoyl-[acyl-carrier protein] + acyl carrier protein in the cytosol. 3-oxoacyl-[acyl-carrier-protein] synthase (n-C12_1) (EC 2.3.1.41), no gene assigned.
- H+ + NADPH + 3-oxo-cis-dodec-5-enoyl-[acyl-carrier protein] => (R)-3-hydroxy-cis-dodec-5-enoyl-[acyl-carrier protein] + NADP+ in the cytosol. 3-oxoacyl-[acyl-carrier-protein] reductase (n-C12_1) (EC 1.1.1.100), no gene assigned.
- (R)-3-hydroxy-cis-dodec-5-enoyl-[acyl-carrier protein] => H2O + trans-3-cis-5-dodecenoyl-[acyl-carrier protein] in the cytosol. 3-hydroxyacyl-[acyl-carrier-protein] dehydratase (n-C12_1) (EC 4.2.1.61), no gene assigned.
- H+ + trans-3-cis-5-dodecenoyl-[acyl-carrier protein] + NADPH => NADP+ + cis-dodec-5-enoyl-[acyl-carrier protein] (n-C12_1) in the cytosol. enoyl-[acyl-carrier-protein] reductase (NADPH) (n-C12_1) (EC 1.3.1.10), no gene assigned.
- H+ + Malonyl-[acyl-carrier protein] + cis-dodec-5-enoyl-[acyl-carrier protein] (n-C12_1) => CO2 + 3-oxo-cis-myristol-7-eoyl-[acyl-carrier protein] + acyl carrier protein in the cytosol. 3-oxoacyl-[acyl-carrier-protein] synthase (n-C14_1) (EC 2.3.1.41), no gene assigned.
- H+ + NADPH + 3-oxo-cis-myristol-7-eoyl-[acyl-carrier protein] => (R)-3-hydroxy-cis-myristol-7-eoyl-[acyl-carrier protein] + NADP+ in the cytosol. 3-oxoacyl-[acyl-carrier-protein] reductase (n-C14_1) (EC 1.1.1.100), no gene assigned.
- (R)-3-hydroxy-cis-myristol-7-eoyl-[acyl-carrier protein] => H2O + trans-3-cis-7-myristoleoyl-[acyl-carrier protein] in the cytosol. 3-hydroxyacyl-[acyl-carrier-protein] dehydratase (n-C14_1) (EC 4.2.1.61), no gene assigned.
- H+ + trans-3-cis-7-myristoleoyl-[acyl-carrier protein] + NADPH => NADP+ + cis-tetradec-7-enoyl-[acyl-carrier protein] (n-C14_1) in the cytosol. enoyl-[acyl-carrier-protein] reductase (NADPH) (n-C14_1) (EC 1.3.1.10), no gene assigned.
- H+ + Malonyl-[acyl-carrier protein] + cis-tetradec-7-enoyl-[acyl-carrier protein] (n-C14_1) => CO2 + 3-oxo-cis-palm-9-eoyl-[acyl-carrier protein] + acyl carrier protein in the cytosol. 3-oxoacyl-[acyl-carrier-protein] synthase (n-C16_1) (EC 2.3.1.41), no gene assigned.
- H+ + NADPH + 3-oxo-cis-palm-9-eoyl-[acyl-carrier protein] => (R)-3-hydroxy-cis-palm-9-eoyl-[acyl-carrier protein] + NADP+ in the cytosol. 3-oxoacyl-[acyl-carrier-protein] reductase (n-C16_1) (EC 1.1.1.100), no gene assigned.
- (R)-3-hydroxy-cis-palm-9-eoyl-[acyl-carrier protein] => H2O + trans-3-cis-9-palmitoleoyl-[acyl-carrier protein] in the cytosol. 3-hydroxyacyl-[acyl-carrier-protein] dehydratase (n-C16_1) (EC 4.2.1.61), no gene assigned.
- H+ + trans-3-cis-9-palmitoleoyl-[acyl-carrier protein] + NADPH => NADP+ + cis-hexadec-9-enoyl-[acyl-carrier protein] (n-C16_1) in the cytosol. enoyl-[acyl-carrier-protein] reductase (NADPH) (n-C16_1) (EC 1.3.1.10), no gene assigned.
- H+ + Malonyl-[acyl-carrier protein] + cis-hexadec-9-enoyl-[acyl-carrier protein] (n-C16_1) => CO2 + 3-oxo-cis-vacc-11-enoyl-[acyl-carrier protein] + acyl carrier protein in the cytosol. 3-oxoacyl-[acyl-carrier-protein] synthase (n-C18_1) (EC 2.3.1.179), no gene assigned.
- H+ + NADPH + 3-oxo-cis-vacc-11-enoyl-[acyl-carrier protein] => (R)-3-hydroxy-cis-vacc-11-enoyl-[acyl-carrier protein] + NADP+ in the cytosol. 3-oxoacyl-[acyl-carrier-protein] reductase (n-C18_1) (EC 1.1.1.100), no gene assigned.
- (R)-3-hydroxy-cis-vacc-11-enoyl-[acyl-carrier protein] => H2O + trans-3-cis-11-vacceoyl-[acyl-carrier protein] in the cytosol. 3-hydroxyacyl-[acyl-carrier-protein] dehydratase (n-C18_1) (EC 4.2.1.61), no gene assigned.
- H+ + trans-3-cis-11-vacceoyl-[acyl-carrier protein] + NADPH => NADP+ + cis-octadec-11-enoyl-[acyl-carrier protein] (n-C18_1) in the cytosol. enoyl-[acyl-carrier-protein] reductase (NADPH) (n-C18_1) (EC 1.3.1.10), no gene assigned.
- ATP + 2 D-Alanine <=> ADP + H+ + Phosphate + D-Alanyl-D-alanine in the cytosol. D-alanine-D-alanine ligase (reversible) (EC 6.3.2.4), no gene assigned.
- ATP + D-Alanyl-D-alanine + UDP-N-acetylmuramoyl-L-alanyl-D-gamma-glutamyl-meso-2,6-diaminopimelate => ADP + H+ + Phosphate + UDP-N-acetylmuramoyl-L-alanyl-D-glutamyl-meso-2,6-diaminopimeloyl-D-alanyl-D-alanine in the cytosol. UDP-N-acetylmuramoyl-L-alanyl-D-glutamyl-meso-2,6-diaminopimeloyl-D-alanyl-D-alanine synthetase (EC 6.3.2.10), no gene assigned.
- Undecaprenyl phosphate + UDP-N-acetylmuramoyl-L-alanyl-D-glutamyl-meso-2,6-diaminopimeloyl-D-alanyl-D-alanine => UMP + Undecaprenyl-diphospho-N-acetylmuramoyl-L-alanyl-D-glutamyl-meso-2,6-diaminopimeloyl-D-alanyl-D-alanine in the cytosol. phospho-N-acetylmuramoyl-pentapeptide-transferase (meso-2,6-diaminopimelate) (EC 2.7.8.13), no gene assigned.
- Undecaprenyl-diphospho-N-acetylmuramoyl-L-alanyl-D-glutamyl-meso-2,6-diaminopimeloyl-D-alanyl-D-alanine + UDP-N-acetyl-D-glucosamine => H+ + UDP + Undecaprenyl-diphospho-N-acetylmuramoyl-(N-acetylglucosamine)-L-ala-D-glu-meso-2,6-diaminopimeloyl-D-ala-D-ala in the cytosol. UDP-N-acetylglucosamine-N-acetylmuramyl-(pentapeptide)pyrophosphoryl-undecaprenol N-acetylglucosamine transferase (EC 2.4.1.227), no gene assigned.
- H+ + GDP + D-Mannose 1-phosphate => Phosphate + GDP-D-mannose in the cytosol. mannose-1-phosphate guanylyltransferase(GDP) (EC 2.7.7.22), no gene assigned.
- GDP-D-mannose => H2O + GDP-4-dehydro-6-deoxy-D-mannose in the cytosol. GDP-D-mannose dehydratase (EC 4.2.1.47), no gene assigned.
- H2O + Undecaprenyl diphosphate => H+ + Phosphate + Undecaprenyl phosphate in the cytosol. undecaprenyl-diphosphatase, no gene assigned.
- H+ + dTTP + D-Glucose 1-phosphate => Diphosphate + dTDPglucose in the cytosol. glucose-1-phosphate thymidylyltransferase (EC 2.7.7.24), no gene assigned.
- dTDPglucose => H2O + dTDP-4-dehydro-6-deoxy-D-glucose in the cytosol. dTDPglucose 4,6-dehydratase (EC 4.2.1.46), no gene assigned.
- dTDP-4-dehydro-6-deoxy-D-glucose => dTDP-4-dehydro-6-deoxy-L-mannose in the cytosol. dTDP-4-dehydrorhamnose 3,5-epimerase (EC 5.1.3.13), no gene assigned.
- H+ + NADPH + dTDP-4-dehydro-6-deoxy-L-mannose => NADP+ + dTDP-L-rhamnose in the cytosol. dTDP-4-dehydrorhamnose reductase (EC 1.1.1.133), no gene assigned.
- H2O + 1D-myo-Inositol 1-phosphate => Phosphate + myo-Inositol in the cytosol. myo-inositol 1-phosphatase (EC 3.1.3.25), no gene assigned.
- Acetyl-CoA + D-Glucosamine 1-phosphate => H+ + CoA + N-Acetyl-D-glucosamine 1-phosphate in the cytosol. glucosamine-1-phosphate N-acetyltransferase (EC 2.3.1.157, 2.3.1.4), no gene assigned.
- H+ + UTP + N-Acetyl-D-glucosamine 1-phosphate => Diphosphate + UDP-N-acetyl-D-glucosamine in the cytosol. UDP-N-acetylglucosamine diphosphorylase (EC 2.7.7.23), no gene assigned.
- Phosphoenolpyruvate + UDP-N-acetyl-D-glucosamine => Phosphate + UDP-N-acetyl-3-O-(1-carboxyvinyl)-D-glucosamine in the cytosol. UDP-N-acetylglucosamine 1-carboxyvinyltransferase (EC 2.5.1.7), no gene assigned.
- H+ + NADPH + UDP-N-acetyl-3-O-(1-carboxyvinyl)-D-glucosamine => NADP+ + UDP-N-acetylmuramate in the cytosol. UDP-N-acetylenolpyruvoylglucosamine reductase (EC 1.3.1.98), no gene assigned.
- ATP + L-Alanine + UDP-N-acetylmuramate => ADP + H+ + Phosphate + UDP-N-acetylmuramoyl-L-alanine in the cytosol. UDP-N-acetylmuramoyl-L-alanine synthetase (EC 6.3.2.8), no gene assigned.
- ATP + D-Glutamate + UDP-N-acetylmuramoyl-L-alanine => ADP + H+ + Phosphate + UDP-N-acetylmuramoyl-L-alanyl-D-glutamate in the cytosol. UDP-N-acetylmuramoyl-L-alanyl-D-glutamate synthetase (EC 6.3.2.9), no gene assigned.
- ATP + meso-2,6-Diaminoheptanedioate + UDP-N-acetylmuramoyl-L-alanyl-D-glutamate => ADP + H+ + Phosphate + UDP-N-acetylmuramoyl-L-alanyl-D-gamma-glutamyl-meso-2,6-diaminopimelate in the cytosol. UDP-N-acetylmuramoyl-L-alanyl-D-glutamyl-meso-2,6-diaminopimelate synthetase (EC 6.3.2.13), no gene assigned.